Coenzyme B12 biosynthesis in an organism or community that the file does not name
Subsystem of MEint10152Balanced (celawson87/reverseEcology), a genome-scale metabolic model of an organism or community that the file does not name. It holds 4 reactions and 2 genes.

- H2O + S-Adenosyl-L-methionine + Precorrin 5 <-> 2 H+ + Acetate + Precorrin 6A + S-Adenosyl-homocysteine in the cytoplasm. Precorrin 5 <=> Precorrin 6X (EC 2.1.1.152), encoded by kb|g.236126.CDS.88.
- S-Adenosyl-L-methionine + Cobalt-precorrin 7 <-> CO2 + S-Adenosyl-homocysteine + Cobalt-precorrin 8 in the cytoplasm. rxn07589 (EC 2.1.1.196), encoded by kb|g.236126.CDS.1583.
- Precorrin 6B + 2 S-Adenosyl-L-methionine <-> 2 H+ + CO2 + 2 S-Adenosyl-homocysteine + Precorrin 8 in the cytoplasm. S-Adenosyl-L-methionine:1-precorrin-6Y C5,15-methyltransferase (EC 2.1.1.132), encoded by kb|g.236126.CDS.1583 or kb|g.236126.CDS.1583.
- S-Adenosyl-L-methionine + Cobalt-precorrin 6B <-> H+ + S-Adenosyl-homocysteine + Cobalt-precorrin 7 in the cytoplasm. rxn07588 (EC 2.1.1.-, 2.1.1.132), encoded by kb|g.236126.CDS.1583.

Genes: kb|g.236126.CDS.1583, kb|g.236126.CDS.88